NT5006 (franciscozorrilla/melanie_screen_GEMs): Glutamate metabolism
Organism: an organism or community that the file does not name
7 reactions and 5 genes.
The model file names no subsystems; reactions are grouped by the subsystem or pathway that their identifiers have in BiGG, VMH, KEGG or MetaCyc, so a group may be only a fragment of its pathway.

1. Glutaminase, EC 6.3.5.5
   L-Glutamine + H2O -> L-Glutamate + Ammonium  (periplasm)
   Genes: NZ_CP068170_1_1303

2. Glutamine synthetase, EC 6.3.1.2
   ATP + L-Glutamate + Ammonium -> ADP + L-Glutamine + H+ + Phosphate  (cytosol)
   Genes: NZ_CP068170_1_2288

3. Glutaminase, EC 6.3.5.5
   L-Glutamine + H2O -> L-Glutamate + Ammonium  (cytosol)
   Genes: NZ_CP068170_1_1303

4. Glutamate dehydrogenase  NAD, EC 1.4.1.4
   L-Glutamate + H2O + NAD+ -> 2-Oxoglutarate + H+ + NADH + Ammonium  (cytosol)
   Genes: NZ_CP068170_1_696

5. Glutamate dehydrogenase (NADP), EC 1.4.1.4
   L-Glutamate + H2O + NADP+ <-> 2-Oxoglutarate + H+ + NADPH + Ammonium  (cytosol)
   Genes: NZ_CP068170_1_696

6. Glutamate synthase  NADH2, EC 1.4.1.14
   2-Oxoglutarate + L-Glutamine + H+ + NADH -> 2 L-Glutamate + NAD+  (cytosol)
   Genes: NZ_CP068170_1_3075

7. Glutamate synthase (NADPH), EC 1.4.1.13
   2-Oxoglutarate + L-Glutamine + H+ + NADPH -> 2 L-Glutamate + NADP+  (cytosol)
   Genes: NZ_CP068170_1_3074 and NZ_CP068170_1_3075

Genes: NZ_CP068170_1_2288, NZ_CP068170_1_696, NZ_CP068170_1_1303, NZ_CP068170_1_3075, NZ_CP068170_1_3074